Pathway: Pyruvate metabolism - Nostoc sp. NIES-3756
KEGG pathway non00620
Organism: Nostoc sp. NIES-3756 (Prokaryotes > Bacteria > Cyanobacteriota > Nostoc)
Genes are placed on KEGG's reference pathway by orthology. The organism may not use every step.
Class: Metabolism > Carbohydrate metabolism

[Pyruvate oxidation, pyruvate => acetyl-CoA (module M00307, complete in this genome)]
(1) Pyruvate + Thiamin diphosphate => 2-(alpha-Hydroxyethyl)thiamine diphosphate. Pyruvate + Thiamin diphosphate <=> 2-(alpha-Hydroxyethyl)thiamine diphosphate + CO2 (R00014, EC 1.2.4.1). Catalysed by pyruvate dehydrogenase E1 component subunit alpha: NOS3756_06730; pyruvate dehydrogenase E1 component subunit beta: NOS3756_20470.
(2) 2-(alpha-Hydroxyethyl)thiamine diphosphate + Enzyme N6-(lipoyl)lysine <=> [Dihydrolipoyllysine-residue acetyltransferase] S-acetyldihydrolipoyllysine + Thiamin diphosphate (R03270, EC 1.2.4.1). Catalysed by pyruvate dehydrogenase E1 component subunit alpha: NOS3756_06730; pyruvate dehydrogenase E1 component subunit beta: NOS3756_20470.
(3) [Dihydrolipoyllysine-residue acetyltransferase] S-acetyldihydrolipoyllysine <=> Acetyl-CoA + Enzyme N6-(dihydrolipoyl)lysine. Acetyl-CoA + Enzyme N6-(dihydrolipoyl)lysine <=> CoA + [Dihydrolipoyllysine-residue acetyltransferase] S-acetyldihydrolipoyllysine (R02569, EC 2.3.1.12). Catalysed by pyruvate dehydrogenase E2 component (dihydrolipoyllysine-residue acetyltransferase): NOS3756_03060.
  Alternative to steps 1-3: Pyruvate => Acetyl-CoA. Pyruvate + CoA + NAD+ <=> Acetyl-CoA + CO2 + NADH + H+ (R00209, EC 1.2.1.104). Catalysed by pyruvate dehydrogenase E1 component subunit alpha: NOS3756_06730; pyruvate dehydrogenase E1 component subunit beta: NOS3756_20470; dihydrolipoyl dehydrogenase: NOS3756_35470; pyruvate dehydrogenase E2 component (dihydrolipoyllysine-residue acetyltransferase): NOS3756_03060. Alternatively: 2 Reduced ferredoxin + Acetyl-CoA + CO2 + 2 H+ <=> 2 Oxidized ferredoxin + Pyruvate + CoA (R01196, EC 1.2.7.1). Catalysed by pyruvate-ferredoxin/flavodoxin oxidoreductase: NOS3756_05910, nifJ (NOS3756_28210). Alternatively: Pyruvate + CoA + Oxidized flavodoxin <=> Acetyl-CoA + CO2 + Reduced flavodoxin (R10866, EC 1.2.8.1). Catalysed by pyruvate-ferredoxin/flavodoxin oxidoreductase: NOS3756_05910, nifJ.
(4) Enzyme N6-(dihydrolipoyl)lysine <=> Enzyme N6-(lipoyl)lysine. Enzyme N6-(dihydrolipoyl)lysine + NAD+ <=> Enzyme N6-(lipoyl)lysine + NADH + H+ (R07618, EC 1.8.1.4). Catalysed by dihydrolipoyl dehydrogenase: NOS3756_35470.

[CAM (Crassulacean acid metabolism), dark (module M00168, complete in this genome)]
(1) Phosphoenolpyruvate + CO2 => Oxaloacetate. Orthophosphate + Oxaloacetate <=> H2O + Phosphoenolpyruvate + CO2 (R00345, EC 4.1.1.31). Catalysed by phosphoenolpyruvate carboxylase: NOS3756_02730.
(2) Oxaloacetate <=> (S)-Malate. (S)-Malate + NAD+ <=> Oxaloacetate + NADH + H+ (R00342, EC 1.1.1.37). Catalysed by malate dehydrogenase: NOS3756_08560.

[Further reactions]
  Acetyl phosphate <=> Acetate. ATP + Acetate <=> ADP + Acetyl phosphate (R00315, EC 2.7.2.1). Catalysed by acetate kinase: ackA (NOS3756_07040).
  Pyruvate <=> Phosphoenolpyruvate. ATP + Pyruvate + H2O <=> AMP + Phosphoenolpyruvate + Orthophosphate (R00199, EC 2.7.9.2). Catalysed by pyruvate, water dikinase: NOS3756_19780, NOS3756_31370, NOS3756_33980, NOS3756_46250.
  Phosphoenolpyruvate => Pyruvate. ATP + Pyruvate <=> ADP + Phosphoenolpyruvate (R00200, EC 2.7.1.40). Catalysed by pyruvate kinase: NOS3756_07080, NOS3756_19300.
  Acetyl phosphate => Acetate. Acetyl phosphate + H2O <=> Acetate + Orthophosphate (R00317, EC 3.6.1.7). Catalysed by acylphosphatase: NOS3756_14240.
  Acetate <=> Acetyl adenylate. ATP + Acetate <=> Diphosphate + Acetyl adenylate (R00316, EC 6.2.1.1). Catalysed by acetyl-CoA synthetase: NOS3756_11900.
  Acetyl adenylate <=> Acetyl-CoA. Acetyl adenylate + CoA <=> AMP + Acetyl-CoA (R00236, EC 6.2.1.1). Catalysed by acetyl-CoA synthetase: NOS3756_11900.
  Acetyl-CoA => (R)-2-Hydroxybutane-1,2,4-tricarboxylate. Acetyl-CoA + H2O + 2-Oxoglutarate <=> (R)-2-Hydroxybutane-1,2,4-tricarboxylate + CoA (R00271, EC 2.3.3.14). Catalysed by homocitrate synthase NifV: aksA_1 (NOS3756_17300), aksA_2 (NOS3756_18600).
  (S)-Malate <=> Pyruvate. (S)-Malate + NAD+ <=> Pyruvate + CO2 + NADH + H+ (R00214, EC 1.1.1.38). Catalysed by malate dehydrogenase (oxaloacetate-decarboxylating): NOS3756_25510.
  Acetyl-CoA => Malonyl-CoA. ATP + Acetyl-CoA + HCO3- <=> ADP + Orthophosphate + Malonyl-CoA (R00742, EC 6.4.1.2). Catalysed by acetyl-CoA carboxylase, biotin carboxylase subunit: accC (NOS3756_51910); acetyl-CoA carboxylase carboxyl transferase subunit alpha: accA (NOS3756_54740); acetyl-CoA carboxylase carboxyl transferase subunit beta: NOS3756_25680; acetyl-CoA carboxylase biotin carboxyl carrier protein: NOS3756_28650.
  Acetyl-CoA => alpha-Isopropylmalate. alpha-Isopropylmalate + CoA <=> Acetyl-CoA + 3-Methyl-2-oxobutanoic acid + H2O (R01213, EC 2.3.3.13). Catalysed by 2-isopropylmalate synthase: NOS3756_10080, NOS3756_27180, NOS3756_31300.
  Phosphoenolpyruvate => Pyruvate. Nucleoside triphosphate + Pyruvate <=> NDP + Phosphoenolpyruvate (R02320, EC 2.7.1.40). Catalysed by pyruvate kinase: NOS3756_07080, NOS3756_19300.
  Ethanol <=> Acetaldehyde. Ethanol + NADP+ <=> Acetaldehyde + NADPH + H+ (R00746, EC 1.1.1.2). Catalysed by alcohol/geraniol dehydrogenase (NADP+): NOS3756_12740.
  Acetaldehyde <=> Acetate. Acetaldehyde + NAD+ + H2O <=> Acetate + NADH + H+ (R00710, EC 1.2.1.3). Catalysed by aldehyde dehydrogenase (NAD+): NOS3756_31890, NOS3756_42560.
  Ethanol <=> Acetaldehyde. Ethanol + NAD+ <=> Acetaldehyde + NADH + H+ (R00754, EC 1.1.1.1). Catalysed by S-(hydroxymethyl)glutathione dehydrogenase / alcohol dehydrogenase: NOS3756_13040.
  (R)-S-Lactoylglutathione => (R)-Lactate. (R)-S-Lactoylglutathione + H2O <=> Glutathione + (R)-Lactate (R01736, EC 3.1.2.6). Catalysed by hydroxyacylglutathione hydrolase: NOS3756_21170.
  (R)-S-Lactoylglutathione <=> Methylglyoxal. (R)-S-Lactoylglutathione <=> Glutathione + Methylglyoxal (R02530, EC 4.4.1.5). Catalysed by lactoylglutathione lyase: NOS3756_42150.

[Compounds on the reference map, across all species]
Pyruvate; Acetyl-CoA; Acetate; Oxaloacetate; Succinate; Formate; Thiamin diphosphate; Phosphoenolpyruvate; Malonyl-CoA; Acetaldehyde; Fumarate; (S)-Malate; (S)-Lactate; Acetyl phosphate; (R)-Lactate; Acetoacetyl-CoA; (S)-Lactaldehyde; Ethanol; Methylglyoxal; (R)-Lactaldehyde; (R)-2-Hydroxybutane-1,2,4-tricarboxylate; (R)-2-Ethylmalate; alpha-Isopropylmalate; Acetylenedicarboxylate; (R)-S-Lactoylglutathione; 2-Hydroxyethylenedicarboxylate; 2-(alpha-Hydroxyethyl)thiamine diphosphate; Acetyl adenylate; 2-Propylmalate; Enzyme N6-(lipoyl)lysine; Enzyme N6-(dihydrolipoyl)lysine; [Dihydrolipoyllysine-residue acetyltransferase] S-acetyldihydrolipoyllysine

[Modules complete in this genome]
  CAM (Crassulacean acid metabolism), dark (M00168)
  Pyruvate oxidation, pyruvate => acetyl-CoA (M00307)

[Related pathways]
  Glycolysis / Gluconeogenesis; Citrate cycle (TCA cycle); Fatty acid biosynthesis; Alanine, aspartate and glutamate metabolism; Glycine, serine and threonine metabolism; Valine, leucine and isoleucine biosynthesis; Lysine biosynthesis; Glyoxylate and dicarboxylate metabolism; Propanoate metabolism; Butanoate metabolism; Nicotinate and nicotinamide metabolism
